Glycolysis/gluconeogenesis in Streptococcus pneumoniae GA19101
Subsystem of AGORA2 Streptococcus pneumoniae GA19101, a genome-scale metabolic model of Streptococcus pneumoniae GA19101, version 2.01. It holds 30 reactions and 31 genes.

- H2O + Salicin 6-phosphate → 2-(Hydroxymethyl)phenol + D-Glucose 6-phosphate in the cytosol. 6-phospho-beta-glucosidase (EC 3.2.1.86), encoded by CN56_RS06405 or CN56_RS05750 or CN56_RS04655.
- D-Glucose 6-phosphate ⇌ beta-D-glucose 6-phosphate in the cytosol. alpha-D-Glucose 6-phosphate ketol-isomerase (EC 5.3.1.9), encoded by CN56_RS12920.
- beta-D-glucose 6-phosphate ⇌ D-Fructose 6-phosphate in the cytosol. beta-D-Glucose 6-phosphate ketol-isomerase (EC 5.3.1.9), encoded by CN56_RS12920.
- ATP + D-Fructose 6-phosphate → ADP + D-Fructose 1,6-bisphosphate + H+ in the cytosol. Phosphofructokinase (EC 2.7.1.11), encoded by 760798.3.803_22.peg.
- D-Fructose 1,6-bisphosphate ⇌ Dihydroxyacetone phosphate + Glyceraldehyde 3-phosphate in the cytosol. Fructose-Bisphosphate Aldolase (EC 4.1.2.13), encoded by 760798.3.530_5.peg.
- Dihydroxyacetone phosphate ⇌ Glyceraldehyde 3-phosphate in the cytosol. Triose-Phosphate Isomerase (EC 5.3.1.1), encoded by 760798.3.1505_45.peg.
- Glyceraldehyde 3-phosphate + H2O + NADP+ → 3-Phospho-D-glycerate + 2 H+ + NADPH in the cytosol. glyceraldehyde-3-phosphate dehydrogenase (NADP+) irreversible, encoded by CN56_RS08280.
- 3-Phospho-D-glycerate + ATP ⇌ 3-Phospho-D-glyceroyl phosphate + ADP in the cytosol. Phosphoglycerate Kinase (EC 2.7.2.3), encoded by 760798.3.439_30.peg.
- Glyceraldehyde 3-phosphate + NAD+ + phosphate ⇌ 3-Phospho-D-glyceroyl phosphate + H+ + NADH in the cytosol. Glyceraldehyde-3-Phosphate Dehydrogenase (EC 1.2.1.12, 1.2.1.59), no gene assigned.
- Glyceraldehyde 3-phosphate + NADP+ + phosphate ⇌ 3-Phospho-D-glyceroyl phosphate + H+ + NADPH in the cytosol. D-Glyceraldehyde-3-phosphate:NADP+ oxidoreductase(phosphorylating) (EC 1.2.1.13, 1.2.1.59), encoded by 760798.3.1037_12.peg.
- D-Glycerate 2-phosphate ⇌ 3-Phospho-D-glycerate in the cytosol. Phosphoglycerate Mutase (EC 5.4.2.1, 5.4.2.11, 5.4.2.12), encoded by 760798.3.1577_33.peg.
- D-Glucose 6-phosphate ⇌ D-Fructose 6-phosphate in the cytosol. Glucose-6-Phosphate Isomerase (EC 5.3.1.9), encoded by 760798.3.1967_27.peg.
- D-Glucose 1-phosphate ⇌ D-Glucose 6-phosphate in the cytosol. Phosphoglucomutase (EC 5.4.2.2, 5.4.2.5, 5.4.2.8), encoded by CN56_RS04875 or CN56_RS10090.
- H2O + Salicin 6-phosphate → 2-(Hydroxymethyl)phenol + beta-D-glucose 6-phosphate in the cytosol. Salicin 6 phosphate glucohydrolase (EC 3.2.1.86), encoded by CN56_RS04655 or CN56_RS06405 or CN56_RS05750.
- Arbutin 6-phosphate + H2O → D-Glucose 6-phosphate + Hydroquinone in the cytosol. Arbutin 6-phosphate glucohydrolase (EC 3.2.1.86), encoded by CN56_RS06405 or CN56_RS05750 or CN56_RS04655.
- Arbutin 6-phosphate + H2O → beta-D-glucose 6-phosphate + Hydroquinone in the cytosol. Arbutin 6-phosphate glucohydrolase (EC 3.2.1.86), encoded by CN56_RS04655 or CN56_RS05750 or CN56_RS06405.
- Acetate + ATP + CoA → Acetyl-CoA + AMP + Diphosphate in the cytosol. Acetyl Coenzyme A Synthetase (EC 6.2.1.1), no gene assigned.
- S-Acetyldihydrolipoamide + CoA ⇌ Acetyl-CoA + dihydrolipoamide in the cytosol. pyruvate dehydrogenase (dihydrolipoamide) reversible (EC 2.3.1.12), encoded by CN56_RS08715.
- dihydrolipoamide + NAD+ → H+ + lipoamide + NADH in the cytosol. pyruvate dehydrogenase (dihydrolipoamide dehydrogenase) (EC 1.8.1.4), encoded by CN56_RS08710 or CN56_RS10520.
- Ethanol + NAD+ ⇌ Acetaldehyde + H+ + NADH in the cytosol. alcohol dehydrogenase (ethanol) (EC 1.1.1.1, 1.1.1.71), encoded by CN56_RS04595 or CN56_RS12620 or CN56_RS11655.
- 6-Phospho-beta-D-glucosyl-(1,4)-D-glucose + H2O → D-Glucose 6-phosphate + D-glucose in the cytosol. 6-phospho-beta-glucosidase (EC 3.2.1.86), encoded by CN56_RS04655 or CN56_RS06405 or CN56_RS05750.
- beta D-glucose ⇌ D-glucose in the cytosol. aldose 1-epimerase (glucose), reversible (EC 5.1.3.3), encoded by CN56_RS03630.
- ATP + D-glucose → ADP + D-Glucose 6-phosphate + H+ in the cytosol. Hexokinase (D-Glucose:ATP) (EC 2.7.1.1, 2.7.1.2), encoded by CN56_RS06145.
- D-Glycerate 2-phosphate ⇌ H2O + Phosphoenolpyruvate in the cytosol. Enolase (EC 4.2.1.11), encoded by 760798.3.1046_3.peg or 760798.3.956_3.peg.
- ADP + H+ + Phosphoenolpyruvate → ATP + Pyruvate in the cytosol. Pyruvate Kinase (EC 2.7.1.40), encoded by 760798.3.804_36.peg.
- L-lactate + NAD+ ⇌ H+ + NADH + Pyruvate in the cytosol. L-Lactate Dehydrogenase (EC 1.1.1.27), encoded by CN56_RS08950.
- ATP + D-Fructose 1-phosphate → ADP + D-Fructose 1,6-bisphosphate + H+ in the cytosol. fructose-1-phosphate kinase (EC 2.7.1.56), encoded by CN56_RS07055 and CN56_RS08825.
- ATP + D-Glucose 1-phosphate + H+ → ADP alpha-D-glucoside(2-) + Diphosphate in the cytosol. glucose-1-phosphate adenylyltransferase (EC 2.7.7.27), encoded by CN56_RS08295 and CN56_RS08290.
- ATP + beta D-glucose → ADP + beta-D-glucose 6-phosphate + H+ in the cytosol. ATPD-glucose 6-phosphotransferase (EC 2.7.1.1), encoded by CN56_RS06145.
- ATP + D-Tagatose 6-phosphate → ADP + H+ + D-Tagatose 1,6-biphosphate in the cytosol. Phosphofructokinase (EC 2.7.1.11), encoded by (CN56_RS08825 and CN56_RS07055) or CN56_RS07160.

Genes: CN56_RS06405, CN56_RS05750, CN56_RS04655, CN56_RS04595, CN56_RS12620, CN56_RS11655, CN56_RS08280, 760798.3.1046_3.peg, 760798.3.956_3.peg, 760798.3.530_5.peg, CN56_RS07055, CN56_RS08825, CN56_RS12920, CN56_RS03630, 760798.3.1037_12.peg, CN56_RS08295, CN56_RS08290, CN56_RS06145, CN56_RS08950, CN56_RS08715, CN56_RS08710, CN56_RS10520, 760798.3.803_22.peg, CN56_RS07160, 760798.3.1967_27.peg, 760798.3.439_30.peg, 760798.3.1577_33.peg, CN56_RS04875, CN56_RS10090, 760798.3.804_36.peg, 760798.3.1505_45.peg